One subsystem of 1383068.3 (emmamglass/PATHGENN), a genome-scale metabolic model of Campylobacter jejuni subsp. jejuni 00-2544: 16 reactions and 15 genes.
The model file names no subsystems; reactions are grouped by the subsystem or pathway that their identifiers have in BiGG, VMH, KEGG or MetaCyc, so a group may be only a fragment of its pathway.
Gene identifiers with a prefix, such as bgl:bglu_2g06740, appear to be sequence matches in KEGG and can belong to other species.

reaction | equation | compartment | EC | gene rule | PMID
Molybdenum Cofactor Biosynthesis Protein 1 | GTP + H2O => 8-amino-2,12,12-trihydroxy-4,4a,5a,6,9,10,11,11a,12,12a-decahydro-[1,3,2]dioxaphosphinino[4',5':5,6]pyrano[3,2-g]pteridine 2-oxide + PPi + H+ | cytosol | 4.1.99.18 | bgl:bglu_2g06740 or cjn:ICDCCJ07001_158 | -
Aminodeoxychorismate Synthase | Chorismate + L-Glutamine <=> ADC + L-Glutamate | cytosol | 2.6.1.85 | cji:CJSA_0816 or cji:CJSA_0815 | -
7,8-dihydrofolate synthetase | Dihydropteroate + ATP + L-Glutamate => Dihydrofolate + ADP + Phosphate + H+ | cytosol | 6.3.2.12, 6.3.2.17 | cjej:N564_01055 | -
Aminodeoxychorismate Lyase | ADC => ABEE + Pyruvate + H+ | cytosol | 4.1.3.38 | cji:CJSA_0816 | -
(2-amino-4-hydroxy-7,8-dihydropteridin-6-yl)methyl-diphosphate:4-aminobenzoate 2-amino-4-hydroxydihydropteridine-6-methenyltransferase | ABEE + 2-Amino-4-hydroxy-6-hydroxymethyl-7-8-dihydropteridinediphosphate => PPi + Dihydropteroate | cytosol | 2.5.1.15 | cje:Cj0585 | -
2-Amino-4-hydroxy-6-hydroxymethyl-7,8-dihydropteridine:4- | ABEE + 6-hydroxymethyl dihydropterin <=> H2O + Dihydropteroate | cytosol | 2.5.1.15 | cje:Cj0585 | -
7-carboxy-7-carbaguanine:ammonia ligase (ADP-forming) | 2-amino-4-oxo-4,7-dihydro-3H-pyrrolo[2,3-d]pyrimidine-5-carboxylate + ATP + NH3 => 7-Cyano-7-deazaguanine + H2O + ADP + Phosphate + H+ | cytosol | 6.3.4.20 | cjp:A911_00075 | -
Gtp 8,9-Hydrolase | H2O + GTP => Formamidopyrimidine nucleoside triphosphate + H+ | cytosol | 3.5.4.16 | cje:Cj0705 or cje:Cj0194 or wsu:WS2117 | -
Formamidopyrimidine Nucleoside Triphosphate Amidohydrolase | H2O + Formamidopyrimidine nucleoside triphosphate <=> 2,5-Diaminopyrimidine nucleoside triphosphate + Formate + H+ | cytosol | 3.5.4.16 | cje:Cj0705 or cje:Cj0194 or wsu:WS2117 | -
2,5-Diaminopyrimidine Nucleoside Triphosphate Mutase | 2,5-Diaminopyrimidine nucleoside triphosphate <=> 2,5-Diamino-6-(5'-triphosphoryl-3',4'-trihydroxy-2'-oxopentyl)- amino-4-oxopyrimidine | cytosol | 3.5.4.16 | cje:Cj0705 or cje:Cj0194 or wsu:WS2117 | -
2-Amino-4-Hydroxy-6-(Erythro-1,2,3-Trihydroxypropyl) Dihydropteridine Triphosphate Hydrolase | 2,5-Diamino-6-(5'-triphosphoryl-3',4'-trihydroxy-2'-oxopentyl)- amino-4-oxopyrimidine => H2O + 7,8-Dihydroneopterin 3'-triphosphate | cytosol | 3.5.4.16 | cje:Cj0705 or cje:Cj0194 or wsu:WS2117 | -
2-Amino-4-Hydroxy-6-(Erythro-1,2,3-Trihydroxypropyl) Dihydropteridine Triphosphate Phosphohydrolase (Alkaline Optimum) | 7,8-Dihydroneopterin 3'-triphosphate + 3 H2O => Dihydroneopterin + 3 Phosphate + 2 H+ | cytosol | 3.1.3.1 | llm:llmg_1854 | -
Dihydroneopterin Aldolase | Dihydroneopterin <=> 6-hydroxymethyl dihydropterin + Glycolaldehyde | cytosol | 4.1.2.25 | cje:Cj0356c | -
2-amino-4-hydroxy-6-hydroxymethyldihydropteridine diphosphokinase | ATP + 6-hydroxymethyl dihydropterin <=> 2-Amino-4-hydroxy-6-hydroxymethyl-7-8-dihydropteridinediphosphate + AMP + 2 H+ | cytosol | 2.7.6.3 | cje:Cj0065c or mfv:Mfer_0488 | -
2-Amino-4-Hydroxy-6-(Erythro-1,2,3-Trihydroxypropyl) Dihydropteridine Triphosphate Lyase | 7,8-Dihydroneopterin 3'-triphosphate <=> Triphosphate + 6-Pyruvoyltetrahydropterin | cytosol | 4.2.3.12 | cje:Cj0159c | -
7,8-Dihydroneopterin 3'-Triphosphate Acetaldehyde-Lyase (6-Carboxy-5,6,7,8-Tetrahydropterin And Triphosphate-Forming) | H2O + 7,8-Dihydroneopterin 3'-triphosphate <=> 2-amino-4-oxo-3,4,5,6,7,8-hexahydropteridine-6-carboxylate + H+ + Acetaldehyde + Triphosphate | cytosol | 4.1.2.50 | cje:Cj0159c | -

Genes: bgl:bglu_2g06740, cjn:ICDCCJ07001_158, llm:llmg_1854, cji:CJSA_0816, cji:CJSA_0815, cjp:A911_00075, cjej:N564_01055, cje:Cj0356c, cje:Cj0065c, mfv:Mfer_0488, cje:Cj0159c, cje:Cj0585, cje:Cj0705, cje:Cj0194, wsu:WS2117

Subsystem: Folate biosynthesis